Monobactam biosynthesis - Xanthomonas oryzae pv. oryzae PXO99A
KEGG pathway xop00261
Organism: Xanthomonas oryzae pv. oryzae PXO99A (Prokaryotes > Bacteria > other Gammaproteobacteria > Xanthomonas)
Projected from a reference pathway through KEGG orthologs, so not all of it need apply to this organism.
Class: Metabolism > Biosynthesis of other secondary metabolites

Reactions
- L-Aspartate => 4-Phospho-L-aspartate. ATP + L-Aspartate <=> ADP + 4-Phospho-L-aspartate (R00480, EC 2.7.2.4). Catalysed by bifunctional aspartokinase / homoserine dehydrogenase 1: PXO_00814; bifunctional diaminopimelate decarboxylase / aspartate kinase: PXO_02010.
- Sulfate => Adenylyl sulfate. ATP + Sulfate <=> Diphosphate + Adenylyl sulfate (R00529, EC 2.7.7.4). Catalysed by bifunctional enzyme CysN/CysC: raxQ (PXO_02135); sulfate adenylyltransferase subunit 2: raxP (PXO_02134).
- Pyruvate + L-Aspartate 4-semialdehyde => (2S,4S)-4-Hydroxy-2,3,4,5-tetrahydrodipicolinate. L-Aspartate 4-semialdehyde + Pyruvate <=> (2S,4S)-4-Hydroxy-2,3,4,5-tetrahydrodipicolinate + H2O (R10147, EC 4.3.3.7). Catalysed by 4-hydroxy-tetrahydrodipicolinate synthase: dapA (PXO_00126).
- (2S,4S)-4-Hydroxy-2,3,4,5-tetrahydrodipicolinate => 2,3,4,5-Tetrahydrodipicolinate. 2,3,4,5-Tetrahydrodipicolinate + NAD+ + H2O <=> (2S,4S)-4-Hydroxy-2,3,4,5-tetrahydrodipicolinate + NADH + H+ (R04198, EC 1.17.1.8). Catalysed by 4-hydroxy-tetrahydrodipicolinate reductase: dapB (PXO_00090).
- (2S,4S)-4-Hydroxy-2,3,4,5-tetrahydrodipicolinate => 2,3,4,5-Tetrahydrodipicolinate. 2,3,4,5-Tetrahydrodipicolinate + NADP+ + H2O <=> (2S,4S)-4-Hydroxy-2,3,4,5-tetrahydrodipicolinate + NADPH + H+ (R04199, EC 1.17.1.8). Catalysed by 4-hydroxy-tetrahydrodipicolinate reductase: dapB.

Other genes on the map
- asd (PXO_01262): aspartate-semialdehyde dehydrogenase [K00133; EC 1.2.1.11]
